One subsystem of The Consensus Genome-Scale Metabolic Model of Yeast (SysBioChalmers/yeast-GEM), a genome-scale metabolic model of Saccharomyces cerevisiae S288C: 6 reactions and 1 gene.

- H2O + leukotriene A4 <-> (5S,6S)-di-HETE in the cytoplasm. leukotriene A4 hydrolase (EC 3.3.2.6), encoded by LAP2. PMID 11601994.
- H2O + leukotriene A4 <-> (5S,6S)-di-HETE in the nucleus. leukotriene A4 hydrolase (EC 3.3.2.6), encoded by LAP2. PMID 11601994.
- H2O + leukotriene A4 <-> Delta(6)-trans,Delta(8)-cis-leukotriene B4 in the cytoplasm. leukotriene A4 hydrolase (EC 3.3.2.6), encoded by LAP2. PMID 11601994.
- H2O + leukotriene A4 <-> Delta(6)-trans,Delta(8)-cis-leukotriene B4 in the nucleus. leukotriene A4 hydrolase (EC 3.3.2.6), encoded by LAP2. PMID 11601994.
- H2O + leukotriene A4 <-> leukotriene B4 in the cytoplasm. leukotriene A4 hydrolase (EC 3.3.2.6), encoded by LAP2. PMID 11601994.
- H2O + leukotriene A4 <-> leukotriene B4 in the nucleus. leukotriene A4 hydrolase (EC 3.3.2.6), encoded by LAP2. PMID 11601994.

Subsystem: Arachidonic acid metabolism